Cardiolipin Biosynthesis CL(18:1(9Z)/18:2(9Z,12Z)/18:1(9Z)/18:2(9Z,12Z)) (SMP0094567, PW095588)

Organism: Rattus norvegicus
Category: Metabolic

Description:
Cardiolipin (CL) is an important component of the inner mitochondrial membrane where it constitutes about 20% of the total lipid composition. It is essential for the optimal function of numerous enzymes that are involved in mitochondrial energy metabolism (Wikipedia). Cardiolipin biosynthesis occurs mainly in the mitochondria, but there also exists an alternative synthesis route for CDP-diacylglycerol that takes place in the endoplasmic reticulum. This second route may supplement this pathway. All membrane-localized enzymes are coloured dark green in the image. First, dihydroxyacetone phosphate (or glycerone phosphate) from glycolysis is used by the cytosolic enzyme glycerol-3-phosphate dehydrogenase [NAD(+)] to synthesize sn-glycerol 3-phosphate. Second, the mitochondrial outer membrane enzyme glycerol-3-phosphate acyltransferase esterifies an acyl-group to the sn-1 position of sn-glycerol 3-phosphate to form 1-acyl-sn-glycerol 3-phosphate (lysophosphatidic acid or LPA). Third, the enzyme 1-acyl-sn-glycerol-3-phosphate acyltransferase converts LPA into phosphatidic acid (PA or 1,2-diacyl-sn-glycerol 3-phosphate) by esterifying an acyl-group to the sn-2 position of the glycerol backbone. PA is then transferred to the inner mitochondrial membrane to continue cardiolipin synthesis. Fourth, magnesium-dependent phosphatidate cytidylyltransferase catalyzes the conversion of PA into CDP-diacylglycerol. Fifth, CDP-diacylglycerol--glycerol-3-phosphate 3-phosphatidyltransferase synthesizes phosphatidylglycerophosphate (PGP). Sixth, phosphatidylglycerophosphatase and protein-tyrosine phosphatase dephosphorylates PGP to form phosphatidylglycerol (PG). Last, cardiolipin synthase catalyzes the synthesis of cardiolipin by transferring a phosphatidyl group from a second CDP-diacylglycerol to PG. It requires a divalent metal cation cofactor.

Proteins:
Phosphatidate cytidylyltransferase (Cds2, G3V8W2); Phosphatidylglycerophosphatase and protein-tyrosine phosphatase 1 (Ptpmt1, G3V7B6); CDP-diacylglycerol--glycerol-3-phosphate 3-phosphatidyltransferase (Pgs1, D4A5W8); Cardiolipin synthase (CMP-forming) (Crls1, Q5U2V5); Glycerol-3-phosphate dehydrogenase [NAD(+)] (Gpd1l, D3ZAP9); Glycerol-3-phosphate acyltransferase 2, mitochondrial (Gpat2, D3ZI76); 1-acylglycerol-3-phosphate O-acyltransferase 1

Metabolites:
CDP-DG(18:1(9Z)/18:2(9Z,12Z)); CL(18:1(9Z)/18:2(9Z,12Z)/18:1(9Z)/18:2(9Z,12Z)); Coenzyme A; Cytidine monophosphate; Cytidine triphosphate; Dihydroxyacetone phosphate; Glycerol 3-phosphate; Hydrogen Ion; LPA(18:1(9Z)/0:0); Linoleoyl-CoA; NAD; NADH; Oleoyl-CoA; PA(18:1(9Z)/18:2(9Z,12Z)); PG(18:1(9Z)/18:2(9Z,12Z)); PGP(18:1(9Z)/18:2(9Z,12Z)); Phosphate; Pyrophosphate; Water

Steps:
1. NADH + Dihydroxyacetone phosphate + Hydrogen Ion => NAD + Glycerol 3-phosphate; enzyme: Glycerol-3-phosphate dehydrogenase [NAD(+)], cytoplasmic (Gpd1l)
2. Oleoyl-CoA + Glycerol 3-phosphate => Coenzyme A + LPA(18:1(9Z)/0:0); enzyme: Glycerol-3-phosphate acyltransferase 2, mitochondrial (Gpat2)
3. Linoleoyl-CoA + LPA(18:1(9Z)/0:0) => Coenzyme A + PA(18:1(9Z)/18:2(9Z,12Z)); enzyme: 1-acylglycerol-3-phosphate O-acyltransferase 1
4. Transport: PA(18:1(9Z)/18:2(9Z,12Z)) [Mitochondrial Outer Membrane] => PA(18:1(9Z)/18:2(9Z,12Z)) [Mitochondrial Inner Membrane]
5. Cytidine triphosphate + PA(18:1(9Z)/18:2(9Z,12Z)) => CDP-DG(18:1(9Z)/18:2(9Z,12Z)) + Pyrophosphate; enzyme: Phosphatidate cytidylyltransferase (Cds2); EC 2.7.7.41
6. CDP-DG(18:1(9Z)/18:2(9Z,12Z)) + Glycerol 3-phosphate => Cytidine monophosphate + PGP(18:1(9Z)/18:2(9Z,12Z)); enzyme: CDP-diacylglycerol--glycerol-3-phosphate 3-phosphatidyltransferase (Pgs1); EC 2.7.8.5
7. Water + PGP(18:1(9Z)/18:2(9Z,12Z)) => PG(18:1(9Z)/18:2(9Z,12Z)) + Phosphate; enzyme: Phosphatidylglycerophosphatase and protein-tyrosine phosphatase 1 (Ptpmt1)
8. PG(18:1(9Z)/18:2(9Z,12Z)) + CDP-DG(18:1(9Z)/18:2(9Z,12Z)) => Cytidine monophosphate + CL(18:1(9Z)/18:2(9Z,12Z)/18:1(9Z)/18:2(9Z,12Z)); enzyme: Cardiolipin synthase (CMP-forming) (Crls1)

Linked pathways:
Glycolysis via Dihydroxyacetone phosphate